Glycolysis / Gluconeogenesis in Thermoanaerobacter wiegelii Rt8.B1
Subsystem of Path2Models BMID000000141613, a genome-scale metabolic model of Thermoanaerobacter wiegelii Rt8.B1. It holds 42 reactions and 48 genes.
The model assigns no subsystems; reactions are grouped by the KEGG pathway of their KEGG reaction, so a group may be only a fragment of its pathway. Arrows are two-way because the pipeline did not curate directions.

reaction | equation | compartment | EC | gene rule | PMID
D-fructose-1,6-bisphosphate D-glyceraldehyde-3-phosphate-lyase (glycerone-phosphate-forming) | D-fructofuranose 1,6-bisphosphate(4-) ⇌ D-glyceraldehyde 3-phosphate + glycerone phosphate | intracellular | 4.1.2.13 | Thewi_0148 or Thewi_0283 or Thewi_1733 | -
D-glyceraldehyde-3-phosphate:NAD+ oxidoreductase (phosphorylating) | H(+) + NADH(2-) + 3-phosphonato-D-glyceroyl phosphate(4-) ⇌ D-glyceraldehyde 3-phosphate + NAD(+) + phosphate | intracellular | 1.2.1.12, 1.2.1.13, 1.2.1.59 | Thewi_1689 | -
D-glyceraldehyde-3-phosphate aldose-ketose-isomerase | glycerone phosphate ⇌ D-glyceraldehyde 3-phosphate | intracellular | 5.3.1.1 | Thewi_1687 | -
D-glyceraldehyde-3-phosphate:ferredoxin oxidoreductase | 2 H(+) + 3-phospho-D-glycerate + 2 reduced ferredoxin ⇌ 2 oxidized ferredoxin + H2O + D-glyceraldehyde 3-phosphate | intracellular | 1.2.7.5, 1.2.7.6 | Thewi_0375 | -
D-glyceraldehyde-3-phosphate:NADP+ oxidoreductase (phosphorylating) | H(+) + 3-phosphonato-D-glyceroyl phosphate(4-) + NADPH ⇌ NADP(+) + D-glyceraldehyde 3-phosphate + phosphate | intracellular | 1.2.1.13, 1.2.1.59 | Thewi_1689 | -
D-glyceraldehyde 3-phosphate:NADP+ oxidoreductase | H2O + NADP(+) + D-glyceraldehyde 3-phosphate ⇌ 2 H(+) + 3-phospho-D-glycerate + NADPH | intracellular | 1.2.1.9 | Thewi_0375 | -
2-Phospho-D-glycerate 2,3-phosphomutase | 3-phospho-D-glycerate ⇌ 2-phospho-D-glycerate | intracellular | 5.4.2.1, 5.4.2.4 | Thewi_1301 or Thewi_1686 or Thewi_2490 | -
2-phospho-D-glycerate hydro-lyase (phosphoenolpyruvate-forming) | H2O + phosphoenolpyruvate ⇌ 2-phospho-D-glycerate | intracellular | 4.2.1.11 | Thewi_1685 | -
ATP:3-phospho-D-glycerate 1-phosphotransferase | 3-phosphonato-D-glyceroyl phosphate(4-) + ADP ⇌ 3-phospho-D-glycerate + ATP | intracellular | 2.7.2.3 | Thewi_1688 | -
Ethanol:NADP+ oxidoreductase | H(+) + NADPH + acetaldehyde ⇌ ethanol + NADP(+) | intracellular | 1.1.1.1, 1.1.1.184, 1.1.1.191, 1.1.1.2, 1.1.1.21, 1.1.1.215, 1.1.1.263, 1.1.1.265, 1.1.1.283, 1.1.1.71, 1.1.1.72, 1.1.1.79, 1.1.1.91 | Thewi_2535 | -
ethanol:NAD+ oxidoreductase | H(+) + NADH(2-) + acetaldehyde ⇌ ethanol + NAD(+) | intracellular | 1.1.1.1, 1.1.1.6, 1.1.1.71, 1.1.1.78 | Thewi_2535 | -
ethanol:cytochrome c oxidoreductase | 2 H(+) + 2 ferrocytochrome c + acetaldehyde ⇌ 2 ferricytochrome c + ethanol | intracellular | 1.1.2.8 | Thewi_2535 | -
ethanol:cytochrome c oxidoreductase | 2 H(+) + 2 a reduced cytochrome cL + acetaldehyde ⇌ ethanol + 2 Cytochrome cL | intracellular | 1.1.2.7 | Thewi_2535 | -
(S)-Lactate:NAD+ oxidoreductase | H(+) + NADH(2-) + pyruvate ⇌ (S)-lactate + NAD(+) | intracellular | 1.1.1.27 | Thewi_0277 | -
enzyme N6-(dihydrolipoyl)lysine:NAD+ oxidoreductase | H(+) + NADH(2-) + Enzyme N6-(lipoyl)lysine ⇌ dihydrolipoylprotein + NAD(+) | intracellular | 1.8.1.4 | Thewi_0096 or Thewi_0296 or Thewi_1294 or Thewi_1295 or Thewi_1296 or Thewi_1297 or Thewi_2181 or Thewi_2182 or Thewi_2183 or Thewi_2184 or Thewi_1627 or Thewi_1629 or Thewi_1630 or Thewi_2358 or Thewi_2359 or Thewi_2360 | -
acetyl-CoA:enzyme N6-(dihydrolipoyl)lysine S-acetyltransferase | dihydrolipoylprotein + acetyl-CoA(4-) ⇌ CoA + [Dihydrolipoyllysine-residue acetyltransferase] S-acetyldihydrolipoyllysine | intracellular | 2.3.1.12 | Thewi_1627 or Thewi_2360 or Thewi_0096 or Thewi_0296 or Thewi_1629 or Thewi_1630 or Thewi_2358 or Thewi_2359 | -
R03270 | H(+) + [Dihydrolipoyllysine-residue acetyltransferase] S-acetyldihydrolipoyllysine + Thiamine diphosphate ⇌ 2-Hydroxyethyl-ThPP + Enzyme N6-(lipoyl)lysine | intracellular | 1.2.4.1 | Thewi_1629 or Thewi_1630 or Thewi_2358 or Thewi_2359 or Thewi_0096 or Thewi_0296 or Thewi_1627 or Thewi_2360 | -
pyruvate:thiamin diphosphate acetaldehydetransferase (decarboxylating) | H(+) + H(+) + pyruvate + Thiamine diphosphate ⇌ CO(2) + 2-Hydroxyethyl-ThPP | intracellular | 1.2.4.1, 2.2.1.6, 4.1.1.1 | Thewi_1629 or Thewi_1630 or Thewi_2358 or Thewi_2359 or Thewi_0013 or Thewi_0020 or Thewi_0096 or Thewi_0296 or Thewi_1627 or Thewi_2360 | -
ATP:oxaloacetate carboxy-lyase (transphosphorylating;phosphoenolpyruvate-forming) | CO(2) + ADP + phosphoenolpyruvate ⇌ ATP + oxaloacetate | intracellular | 4.1.1.49 | Thewi_1745 | -
GTP:oxaloacetate carboxy-lyase (adding GTP;phosphoenolpyruvate-forming) | H(+) + oxaloacetate + GTP ⇌ CO(2) + GDP(2-) + phosphoenolpyruvate | intracellular | 4.1.1.32 | Thewi_1745 | -
pyruvate:ferredoxin 2-oxidoreductase (CoA-acetylating) | H(+) + CO(2) + reduced ferredoxin + acetyl-CoA(4-) ⇌ CoA + oxidized ferredoxin + pyruvate | intracellular | 1.2.7.-, 1.2.7.1 | Thewi_0096 or Thewi_0296 or Thewi_1627 or Thewi_1629 or Thewi_1630 or Thewi_2358 or Thewi_2359 or Thewi_2360 or Thewi_0500 or Thewi_2348 | -
ATP:pyruvate 2-O-phosphotransferase | pyruvate + ATP ⇌ H(+) + ADP + phosphoenolpyruvate | intracellular | 2.7.1.40 | Thewi_1786 or Thewi_0868 | -
ITP:oxaloacetate carboxy-lyase (adding ITP; phosphoenolpyruvate-forming) | H(+) + CO(2) + phosphoenolpyruvate + IDP ⇌ ITP(3-) + oxaloacetate | intracellular | 4.1.1.32, 4.1.1.49 | Thewi_1745 | -
ATP:D-fructose-6-phosphate 1-phosphotransferase | H(+) + D-fructofuranose 1,6-bisphosphate(4-) + ADP ⇌ ATP + beta-D-fructofuranose 6-phosphate(2-) | intracellular | 2.7.1.11 | Thewi_1787 or Thewi_2059 or Thewi_0283 | -
D-Fructose-1,6-bisphosphate 1-phosphohydrolase | H2O + D-fructofuranose 1,6-bisphosphate(4-) ⇌ beta-D-fructofuranose 6-phosphate(2-) + phosphate | intracellular | 3.1.3.11 | Thewi_0283 or Thewi_1787 or Thewi_2059 | -
alpha-D-Glucose 6-phosphate ketol-isomerase | beta-D-fructofuranose 6-phosphate(2-) ⇌ alpha-D-glucose 6-phosphate(2-) | intracellular | 5.3.1.9 | Thewi_1768 or Thewi_2128 or Thewi_2129 | -
Protein-N(pai)-phosphohistidine:sugar N(pai)-phosphotransferase | 2 H(+) + alpha-D-glucose 6-phosphate(2-) + Protein histidine ⇌ D-glucopyranose + Protein N(pi)-phospho-L-histidine | intracellular | 2.7.1.69 | Thewi_0320 or Thewi_0529 | -
Protein-N(pai)-phosphohistidine:sugar N(pai)-phosphotransferase | 2 H(+) + arbutin 6-phosphate + Protein histidine ⇌ hydroquinone O-beta-D-glucopyranoside + Protein N(pi)-phospho-L-histidine | intracellular | 2.7.1.69 | Thewi_0320 or Thewi_0529 | -
Protein-N(pai)-phosphohistidine:sugar N(pai)-phosphotransferase | 2 H(+) + salicin-6-phosphate + Protein histidine ⇌ salicin + Protein N(pi)-phospho-L-histidine | intracellular | 2.7.1.69 | Thewi_0320 or Thewi_0529 | -
alpha-D-Glucose 1-phosphate 1,6-phosphomutase | alpha-D-glucose 6-phosphate(2-) ⇌ alpha-D-glucose 1-phosphate(2-) | intracellular | 5.4.2.10, 5.4.2.2, 5.4.2.5, 5.4.2.6, 5.4.2.8 | Thewi_0859 | -
alpha-D-Glucose 6-phosphate ketol-isomerase | alpha-D-glucose 6-phosphate(2-) ⇌ beta-D-glucose 6-phosphate(2-) | intracellular | 5.1.3.15, 5.3.1.9 | Thewi_1768 or Thewi_2128 or Thewi_2129 | -
D-glucose-6-phosphate aldose-ketose-isomerase | beta-D-fructofuranose 6-phosphate(2-) ⇌ beta-D-glucose 6-phosphate(2-) | intracellular | 5.3.1.9 | Thewi_1768 or Thewi_2128 or Thewi_2129 | -
ATP:beta-D-glucose 6-phosphotransferase | H(+) + beta-D-glucose 6-phosphate(2-) + ADP ⇌ beta-D-glucose + ATP | intracellular | 2.7.1.1, 2.7.1.2 | Thewi_0099 or Thewi_1123 or Thewi_1934 | -
Polyphosphate:D-glucose 6-phosphotransferase | beta-D-glucose + an oligophosphate ⇌ an oligophosphate + beta-D-glucose 6-phosphate(2-) | intracellular | 2.7.1.63 | Thewi_0099 or Thewi_1123 or Thewi_1934 | -
Polyphosphate:D-glucose 6-phosphotransferase | an oligophosphate + alpha-D-glucose ⇌ an oligophosphate + alpha-D-glucose 6-phosphate(2-) | intracellular | 2.7.1.63 | Thewi_0099 or Thewi_1123 or Thewi_1934 | -
ATP:alpha-D-glucose 6-phosphotransferase | H(+) + alpha-D-glucose 6-phosphate(2-) + ADP ⇌ ATP + alpha-D-glucose | intracellular | 2.7.1.1, 2.7.1.2 | Thewi_0099 or Thewi_1123 or Thewi_1934 | -
alpha-D-Glucose 6-phosphate phosphohydrolase | H2O + alpha-D-glucose 6-phosphate(2-) ⇌ phosphate + alpha-D-glucose | intracellular | 3.1.3.9 | Thewi_0099 or Thewi_1123 or Thewi_1934 | -
ADP:D-glucose 6-phosphotransferase | H(+) + AMP + alpha-D-glucose 6-phosphate(2-) ⇌ ADP + alpha-D-glucose | intracellular | 2.7.1.147 | Thewi_0099 or Thewi_1123 or Thewi_1934 | -
Arbutin 6-phosphate glucohydrolase | H2O + arbutin 6-phosphate ⇌ hydroquinone + beta-D-glucose 6-phosphate(2-) | intracellular | 3.2.1.86 | Thewi_0366 | -
Salicin 6-phosphate glucohydrolase | H2O + salicin-6-phosphate ⇌ salicyl alcohol + beta-D-glucose 6-phosphate(2-) | intracellular | 3.2.1.86 | Thewi_0366 | -
ADP:D-glucose 6-phosphotransferase | H(+) + AMP + beta-D-glucose 6-phosphate(2-) ⇌ beta-D-glucose + ADP | intracellular | 2.7.1.147 | Thewi_0099 or Thewi_1123 or Thewi_1934 | -
ADP:D-fructose-6-phosphate 1-phosphotransferase | H(+) + AMP + D-fructofuranose 1,6-bisphosphate(4-) ⇌ ADP + beta-D-fructofuranose 6-phosphate(2-) | intracellular | 2.7.1.146 | Thewi_0283 or Thewi_1787 or Thewi_2059 | -